Dicarboxylic acid biosynthesis (C16DCA) in Yarrowia lipolytica
Subsystem of Genome-scale model of Yarrowia lipolytica W29 (yhong075-sketch/iyali26_gem), a genome-scale metabolic model of Yarrowia lipolytica. It holds 3 reactions and 7 genes.

- H2O + NAD + omega-oxo-hexadecanoate -> H+_p+1 + NADH + Hexadecanedioate in the cytoplasm. Aldehyde dehydrogenase (hydroxy-hexadecanoate), encoded by YALI1_B02194g and YALI1_E18480g and COBRAProtein947 and YALI1_F31215g.
- H+_p+1 + NADPH + oxygen + palmitate -> H2O + NADP(+)_C21H28N7O17P3 + omega-hydroxy-hexadecanoate in the cytoplasm. Hexadecanoate hydroxylase (EC 1.6.2.4), encoded by YALI1_F02132g and YALI1_D05474g.
- oxygen + omega-hydroxy-hexadecanoate -> hydrogen peroxide + omega-oxo-hexadecanoate in the cytoplasm. Fatty alcohol oxidase (hexadecanoate) (EC 1.1.3.13), encoded by YALI1_B18572g.